Sterol Metabolism in an organism or community that the file does not name
Subsystem of iRhto1108C (ranaabarghout/kinGEMs), a genome-scale metabolic model of an organism or community that the file does not name. It holds 13 reactions and 10 genes.
The model file names no subsystems; reactions are grouped by the subsystem or pathway that their identifiers have in BiGG, VMH, KEGG or MetaCyc, so a group may be only a fragment of its pathway.

1. C-14 sterol reductase (C14STR_c), EC 1.3.1.70
   4,4-dimethyl-5alpha-cholesta-8,14,24-trien-3beta-ol + H+ + NADPH -> 14-demethyllanosterol + NADP(+)  (cytoplasm)
   Genes: ERG24

2. C-3 sterol dehydrogenase (C3STDH2_c), EC 1.1.1.170
   NADP(+) + zymosterol intermediate 1c -> CO2 + NADPH + zymosterol intermediate 2  (cytoplasm)
   Genes: ERG26 or (ERG26 and ERG26_2_rt)

3. C-3 sterol keto reductase (zymosterol) (C3STKR2_c), EC 1.1.1.270
   H+ + NADPH + zymosterol intermediate 2 -> NADP(+) + zymosterol  (cytoplasm)
   Genes: unknown gene

4. S-adenosyl-methionine delta-24-sterol-c-methyltransferase (SAM24MT_c), EC 2.1.1.41
   S-adenosyl-L-methionine + zymosterol -> S-adenosyl-L-homocysteine + fecosterol + H+  (cytoplasm)
   Genes: ERG6

5. C-8 sterol isomerase (C8STI_c), EC 5.-.-.-
   fecosterol -> episterol  (cytoplasm)
   Genes: ERG2

6. C-5 sterol desaturase (C5STDS_c), EC 1.14.19.20
   episterol + H+ + NADPH + oxygen -> ergosta-5,7,24(28)-trien-3beta-ol + 2 H2O + NADP(+)  (cytoplasm)
   Genes: ERG3

7. C-3 sterol dehydrogenase (4-methylzymosterol) (C3STDH1_c), EC 1.1.1.170
   4beta-methylzymosterol-4alpha-carboxylic acid + NAD -> 3-dehydro-4-methylzymosterol + CO2 + NADH  (cytoplasm)
   Genes: ERG26 or (ERG26 and ERG26_2_rt)

8. C-3 sterol keto reductase (4-methylzymosterol) (C3STKR1_c), EC 1.1.1.270
   3-dehydro-4-methylzymosterol + H+ + NADPH -> 4alpha-methylzymosterol + NADP(+)  (cytoplasm)
   Genes: unknown gene

9. C-4 methyl sterol oxidase (C4STMO1_c), EC 1.14.13.72
   4alpha-methylzymosterol + H+ + NADPH + oxygen -> H2O + NADP(+) + zymosterol intermediate 1a  (cytoplasm)
   Genes: ERG25

10. C-4 methyl sterol oxidase (C4STMO2_c), EC 1.14.13.72
   H+ + NADPH + oxygen + zymosterol intermediate 1a -> 2 H2O + NADP(+) + zymosterol intermediate 1b  (cytoplasm)
   Genes: ERG25

11. lanosterol synthase (LNSTLS_c), EC 5.4.99.7
   (S)-2,3-epoxysqualene -> lanosterol  (cytoplasm)
   Genes: ERG7

12. squalene synthase (SQLS_c), EC 2.5.1.21
   2 farnesyl diphosphate + H+ + NADPH -> NADP(+) + 2 diphosphate + squalene  (cytoplasm)
   Genes: ERG9

13. UDP-glucose:ergosterol glucosyltransferase (ERGSTGLCT_c), EC 2.4.1.173
   ergosterol + UDP-D-glucose -> ergosterol 3-beta-D-glucoside + H+ + UDP  (cytoplasm)
   Genes: ATG26